model_ppu5 (SystemsBioinformatics/pub-data): Biosynthesis of amino acids
Organism: Pseudomonas putida KT2440
35 reactions and 49 genes.

1. R01466 (O-Phospho-L-homoserine+H2O<=>L-Threonine+Orthophosphate)
   O-Phospho-L-homoserine + H2O ⇌ L-Threonine + Orthophosphate  (C 00001)
   Genes: PP_1471 or PP_0662

2. R00996 (L-Threonine<=>2-Oxobutanoate+Ammonia)
   L-Threonine ⇌ 2-Oxobutanoate + Ammonia  (C 00001)
   Genes: PP_4430 or PP_3191

3. R08648 (Pyruvate+2-Oxobutanoate<=>(S)-2-Aceto-2-hydroxybutanoate+CO2)
   2-Oxobutanoate + Pyruvate ⇌ (S)-2-Aceto-2-hydroxybutanoate + CO2  (C 00001)
   Genes: PP_4679 or PP_1157

4. R01398 (Carbamoylphosphate+L-Ornithine<=>Orthophosphate+L-Citrulline)
   Carbamoyl phosphate + L-Ornithine ⇌ L-Citrulline + Orthophosphate  (C 00001)
   Genes: PP_5177

5. R00671 (L-Ornithine<=>L-Proline+Ammonia)
   L-Ornithine ⇌ L-Proline + Ammonia  (C 00001)
   Genes: PP_3190 or PP_4431

6. R00582 (O-Phospho-L-serine+H2O<=>L-Serine+Orthophosphate)
   H2O + O-Phospho-L-serine ⇌ L-Serine + Orthophosphate  (C 00001)
   Genes: PP_2243 or PP_4909 or PP_4418 or PP_5147

7. R02722 (L-Serine+Indoleglycerolphosphate<=>L-Tryptophan+D-Glyceraldehyde3-phosphate+H2O)
   Indoleglycerol phosphate + L-Serine ⇌ D-Glyceraldehyde 3-phosphate + L-Tryptophan + H2O  (C 00001)
   Genes: PP_0084

8. R01830 (beta-D-Fructose6-phosphate+D-Glyceraldehyde3-phosphate<=>D-Erythrose4-phosphate+D-Xylulose5-phosphate)
   D-Glyceraldehyde 3-phosphate + beta-D-Fructose 6-phosphate ⇌ D-Erythrose 4-phosphate + D-Xylulose 5-phosphate  (C 00001)
   Genes: PP_5367

9. R01641 (Sedoheptulose7-phosphate+D-Glyceraldehyde3-phosphate<=>D-Ribose5-phosphate+D-Xylulose5-phosphate)
   D-Glyceraldehyde 3-phosphate + Sedoheptulose 7-phosphate ⇌ D-Xylulose 5-phosphate + D-Ribose 5-phosphate  (C 00001)
   Genes: PP_5367

10. R01049 (ATP+D-Ribose5-phosphate<=>AMP+5-Phospho-alpha-D-ribose1-diphosphate)
   ATP + D-Ribose 5-phosphate ⇌ AMP + 5-Phospho-alpha-D-ribose 1-diphosphate  (C 00001)
   Genes: PP_2744

11. R00586 (L-Serine+Acetyl-CoA<=>O-Acetyl-L-serine+CoA)
   L-Serine + Acetyl-CoA ⇌ O-Acetyl-L-serine + CoA  (C 00001)
   Genes: PP_0840 or PP_0228

12. R00897 (O-Acetyl-L-serine+Hydrogensulfide<=>L-Cysteine+Acetate)
   Hydrogen sulfide + O-Acetyl-L-serine ⇌ Acetate + L-Cysteine  (C 00001)
   Genes: PP_1113

13. R03260 (O-Succinyl-L-homoserine+L-Cysteine<=>L-Cystathionine+Succinate)
   O-Succinyl-L-homoserine + L-Cysteine ⇌ L-Cystathionine + Succinate  (C 00001)
   Genes: PP_0659

14. R00220 (L-Serine<=>Pyruvate+Ammonia)
   L-Serine ⇌ Ammonia + Pyruvate  (C 00001)
   Genes: PP_0987 or PP_4430 or PP_0297 or PP_3144 or PP_3191

15. R00344 (ATP+Pyruvate+HCO3-<=>ADP+Orthophosphate+Oxaloacetate)
   ATP + Pyruvate + HCO3- ⇌ ADP + Orthophosphate + Oxaloacetate  (C 00001)
   Genes: PP_5346

16. R00258 (L-Alanine+2-Oxoglutarate<=>Pyruvate+L-Glutamate)
   2-Oxoglutarate + L-Alanine ⇌ L-Glutamate + Pyruvate  (C 00001)
   Genes: PP_1872

17. R01939 (L-2-Aminoadipate+2-Oxoglutarate<=>2-Oxoadipate+L-Glutamate)
   2-Oxoglutarate + L-2-Aminoadipate ⇌ L-Glutamate + 2-Oxoadipate  (C 00001)
   Genes: PP_2542

18. R04475 (N-Succinyl-LL-2,6-diaminoheptanedioate+2-Oxoglutarate<=>N-Succinyl-2-L-amino-6-oxoheptanedioate+L-Glutamate)
   2-Oxoglutarate + N-Succinyl-LL-2,6-diaminoheptanedioate ⇌ L-Glutamate + N-Succinyl-2-L-amino-6-oxoheptanedioate  (C 00001)
   Genes: PP_1588

19. R02283 (N-Acetylornithine+2-Oxoglutarate<=>N-Acetyl-L-glutamate5-semialdehyde+L-Glutamate)
   2-Oxoglutarate + N-Acetylornithine ⇌ N-Acetyl-L-glutamate 5-semialdehyde + L-Glutamate  (C 00001)
   Genes: PP_0372

20. R06977 (L-Glutamate+L-Aspartate4-semialdehyde<=>2-Oxoglutarate+L-2,4-Diaminobutanoate)
   L-Aspartate 4-semialdehyde + L-Glutamate ⇌ 2-Oxoglutarate + L-2,4-Diaminobutanoate  (C 00001)
   Genes: PP_4223

21. R00114 (2L-Glutamate+NADP+<=>L-Glutamine+2-Oxoglutarate+NADPH+H+)
   2 L-Glutamate + NADP+ ⇌ 2-Oxoglutarate + L-Glutamine + H+ + NADPH  (C 00001)
   Genes: PP_1374 or PP_0991 or PP_4037 or PP_1060 or PP_0269

22. R00253 (ATP+L-Glutamate+Ammonia<=>ADP+Orthophosphate+L-Glutamine)
   Ammonia + L-Glutamate + ATP ⇌ ADP + L-Glutamine + Orthophosphate  (C 00001)
   Genes: PP_4399

23. R00578 (ATP+L-Aspartate+L-Glutamine+H2O<=>AMP+Diphosphate+L-Asparagine+L-Glutamate)
   ATP + L-Glutamine + L-Aspartate + H2O ⇌ AMP + L-Glutamate + Diphosphate + L-Asparagine  (C 00001)
   Genes: PP_2840 or PP_1750

24. R00483 (ATP+L-Aspartate+Ammonia<=>AMP+Diphosphate+L-Asparagine)
   Ammonia + ATP + L-Aspartate ⇌ AMP + Diphosphate + L-Asparagine  (C 00001)
   Genes: PP_1750 or PP_2840

25. R00226 ((S)-2-Acetolactate+CO2<=>2Pyruvate)
   (S)-2-Acetolactate + CO2 ⇌ 2 Pyruvate  (C 00001)
   Genes: PP_4679 or PP_1157

26. R02291 (L-Aspartate4-semialdehyde+Orthophosphate+NADP+<=>4-Phospho-L-aspartate+NADPH+H+)
   L-Aspartate 4-semialdehyde + Orthophosphate + NADP+ ⇌ 4-Phospho-L-aspartate + H+ + NADPH  (C 00001)
   Genes: PP_1992

27. R04364 (2,3,4,5-Tetrahydrodipicolinate+Acetyl-CoA+H2O<=>N-Acetyl-L-2-amino-6-oxopimelate+CoA)
   2,3,4,5-Tetrahydrodipicolinate + Acetyl-CoA + H2O ⇌ N-Acetyl-L-2-amino-6-oxopimelate + CoA  (C 00001)
   Genes: PP_1454 or PP_3285

28. R01795 (Tetrahydrobiopterin+L-Phenylalanine+Oxygen<=>Dihydrobiopterin+L-Tyrosine+H2O)
   Oxygen + Tetrahydrobiopterin + L-Phenylalanine ⇌ Dihydrobiopterin + H2O + L-Tyrosine  (C 00001)
   Genes: PP_4490

29. R00194 (S-Adenosyl-L-homocysteine+H2O<=>S-Ribosyl-L-homocysteine+Adenine)
   H2O + S-Adenosyl-L-homocysteine ⇌ Adenine + S-Ribosyl-L-homocysteine  (C 00001)
   Genes: PP_3254

30. R03013 (L-Histidinolphosphate+H2O<=>L-Histidinol+Orthophosphate)
   L-Histidinol phosphate + H2O ⇌ L-Histidinol + Orthophosphate  (C 00001)
   Genes: PP_3157

31. R01373 (Prephenate<=>Phenylpyruvate+H2O+CO2)
   Prephenate ⇌ Phenylpyruvate + CO2 + H2O  (C 00001)
   Genes: PP_1769

32. R04405 (5-Methyltetrahydropteroyltri-L-glutamate+L-Homocysteine<=>Tetrahydropteroyltri-L-glutamate+L-Methionine)
   5-Methyltetrahydropteroyltri-L-glutamate + L-Homocysteine ⇌ Tetrahydropteroyltri-L-glutamate + L-Methionine  (C 00001)
   Genes: PP_2698

33. R02413 (Shikimate+NADP+<=>3-Dehydroshikimate+NADPH+H+)
   Shikimate + NADP+ ⇌ 3-Dehydroshikimate + H+ + NADPH  (C 00001)
   Genes: PP_2608

34. R01518 (2-Phospho-D-glycerate<=>3-Phospho-D-glycerate)
   2-Phospho-D-glycerate ⇌ 3-Phospho-D-glycerate  (C 00001)
   Genes: PP_4450 or PP_3923

35. R01513 (3-Phospho-D-glycerate+NAD+<=>3-Phosphonooxypyruvate+NADH+H+)
   3-Phospho-D-glycerate + NAD+ ⇌ 3-Phosphonooxypyruvate + NADH + H+  (C 00001)
   Genes: PP_3225